Biosynthesis of vancomycin group antibiotics - Nocardioides sp. Arc9.136
KEGG pathway nocr01055
Organism: Nocardioides sp. Arc9.136 (Prokaryotes > Bacteria > Actinomycetota > Nocardioides)
Derived from the reference map by orthology, which does not show that the pathway is active here.
Only part of this genome's gene assignments is listed here.
Class: Metabolism > Metabolism of terpenoids and polyketides

Reactions
* dTDP-glucose => dTDP-4-oxo-6-deoxy-D-glucose. dTDP-glucose <=> dTDP-4-oxo-6-deoxy-D-glucose + H2O (R06513, EC 4.2.1.46). Catalysed by dTDP-glucose 4,6-dehydratase: OSR43_11910, rfbB (OSR43_18630).
